# Phospholipid Biosynthesis CL(10:0/16:1(9Z)/10:0/16:1(9Z)) (SMP0559320)

Organism: Barnesiella intestinihominis YIT 11860
Category: Metabolite Pathway / Metabolic
Propagated by homology from SMP0001767

## Summary
Phospholipids are membrane components in E. coli. The major phospholipids of E. coli are phosphatidylethanolamine, phosphatidylglycerol, and cardiolipin. All phospholipids contain sn-glycerol-3-phosphate esterified with fatty acids at the sn-1 and sn-2 positions. The reaction starts from a glycerone phosphate (dihydroxyacetone phosphate) produced in glycolysis. The glycerone phosphate is transformed into an sn-glycerol 3-phosphate (glycerol 3 phosphate) by NADPH-driven glycerol-3-phosphate dehydrogenase. sn-Glycerol 3-phosphate is transformed to a 1-acyl-sn-glycerol 3-phosphate (lysophosphatidic acid). This can be achieved by an sn-glycerol-3-phosphate acyltransferase that interacts either with a long-chain acyl-CoA or with an acyl-[acp]. The 1-acyl-sn-glycerol 3-phosphate is transformed into a 1,2-diacyl-sn-glycerol 3-phosphate (phosphatidic acid) through a 1-acylglycerol-3-phosphate O-acyltransferase. This compound is then converted into a CPD-diacylglycerol through a CTP phosphatidate cytididyltransferase. CPD-diacylglycerol can be transformed either into an L-1-phosphatidylserine or an L-1-phosphatidylglycerol-phosphate through a phosphatidylserine synthase or a phosphatidylglycerophosphate synthase, respectively. The L-1-phosphatidylserine transforms into L-1-phosphatidylethanolamine through a phosphatidylserine decarboxylase. On the other hand, L-1-phosphatidylglycerol-phosphate gets transformed into an L-1-phosphatidyl-glycerol through a phosphatidylglycerophosphatase. These 2 products combine to produce a cardiolipin and an ethanolamine. The L-1 phosphatidyl-glycerol can also interact with cardiolipin synthase resulting in a glycerol and a cardiolipin.